Terpenoid backbone biosynthesis in Salmonella enterica subsp enterica serovar Newport str CVM 21539
Subsystem of AGORA2 Salmonella enterica subsp enterica serovar Newport str CVM 21539, a genome-scale metabolic model of Salmonella enterica subsp enterica serovar Newport str CVM 21539, version 2.01. It holds 19 reactions and 18 genes.

1. 1-deoxy-D-xylulose 5-phosphate synthase, EC 4.1.3.37
   Glyceraldehyde 3-phosphate + H+ + Pyruvate → CO2 + 1-deoxy-D-xylulose 5-phosphate  (cytosol)
   Genes: 789644.3.3169.peg

2. 1-deoxy-D-xylulose reductoisomerase, reversible, EC 1.1.1.267
   1-deoxy-D-xylulose 5-phosphate + H+ + NADPH ⇌ 2-C-methyl-D-erythritol 4-phosphate + NADP+  (cytosol)
   Genes: SEEN539_RS30980 or WP_000811905.1

3. 2-C-methyl-D-erythritol 4-phosphate cytidylyltransferase, EC 2.7.7.60
   2-C-methyl-D-erythritol 4-phosphate + CTP + H+ → 4-(cytidine 5-diphospho)-2-C-methyl-D-erythritol + Diphosphate  (cytosol)
   Genes: SEEN539_RS44485 or WP_000741650.1

4. 4-(cytidine 5-diphospho)-2-C-methyl-D-erythritol kinase, EC 2.7.1.148
   4-(cytidine 5-diphospho)-2-C-methyl-D-erythritol + ATP → 2-phospho-4-(cytidine 5-diphospho)-2-C-methyl-D-erythritol + ADP + H+  (cytosol)
   Genes: SEEN539_RS30170

5. 2-C-methyl-D-erythritol 2,4-cyclodiphosphate synthase, EC 4.6.1.12
   2-phospho-4-(cytidine 5-diphospho)-2-C-methyl-D-erythritol → 2-C-methyl-D-erythritol 2,4-cyclodiphosphate + CMP  (cytosol)
   Genes: SEEN539_RS44480 or WP_001219244.1

6. 2C-methyl-D-erythritol 2,4 cyclodiphosphate dehydratase, EC 1.17.7.1
   2-C-methyl-D-erythritol 2,4-cyclodiphosphate + NADH → 1-hydroxy-2-methyl-2-(E)-butenyl 4-diphosphate + H2O + NAD+  (cytosol)
   Genes: SEEN539_RS30780

7. 1-hydroxy-2-methyl-2-(E)-butenyl 4-diphosphate reductase (dmpp), EC 1.17.1.2
   1-hydroxy-2-methyl-2-(E)-butenyl 4-diphosphate + H+ + NADH → Dimethylallyl diphosphate + H2O + NAD+  (cytosol)
   Genes: WP_001166421.1 or SEEN539_RS31825

8. Dimethylallyl-diphosphate:aspulvinone-E dimethylallyltransferase
   Aspulvinone E + 2 Dimethylallyl diphosphate ⇌ Aspulvinone H + 2 Diphosphate  (cytosol)
   Genes: SEEN539_RS34260

9. 4-hydroxy-3-methylbut-2-enyl diphosphate reductase (NADP), reversible, EC 1.17.1.2
   1-hydroxy-2-methyl-2-(E)-butenyl 4-diphosphate + H+ + NADPH ⇌ Dimethylallyl diphosphate + H2O + NADP+  (cytosol)
   Genes: WP_001166421.1 or SEEN539_RS31825

10. dimethylallyl-diphosphate:leachianone-G 2-dimethylallyltransferase
   Dimethylallyl diphosphate + Leachianone G ⇌ Diphosphate + Sophoraflavanone G  (cytosol)
   Genes: SEEN539_RS33220

11. dimethylallyl-diphosphate:naringenin 8-dimethylallyltransferase
   Dimethylallyl diphosphate + Naringenin ⇌ Flavaprenin + Diphosphate  (cytosol)
   Genes: WP_000139637.1 or SEEN539_RS24530

12. 1-hydroxy-2-methyl-2-(E)-butenyl 4-diphosphate reductase (ipdp), EC 1.17.1.2
   1-hydroxy-2-methyl-2-(E)-butenyl 4-diphosphate + H+ + NADH → H2O + Isopentenyl diphosphate + NAD+  (cytosol)
   Genes: SEEN539_RS31825 or WP_001166421.1

13. geranylgeranyltranstransferase, EC 2.5.1.81
   2-trans,6-trans,10-trans-geranylgeranyl diphosphate(3-) + Isopentenyl diphosphate → all-trans-Pentaprenyl diphosphate + Diphosphate  (cytosol)
   Genes: WP_001047354.1 or SEEN539_RS35400

14. trans-pentaprenyltranstransferase, EC 2.5.1.90
   Isopentenyl diphosphate + all-trans-Pentaprenyl diphosphate → all-trans-Hexaprenyl diphosphate + Diphosphate  (cytosol)
   Genes: WP_001047354.1 or SEEN539_RS35400

15. trans-hexaprenyltranstransferase, EC 2.5.1.30
   all-trans-Hexaprenyl diphosphate + Isopentenyl diphosphate → all-trans-Heptaprenyl diphosphate + Diphosphate  (cytosol)
   Genes: WP_001047354.1 or SEEN539_RS35400

16. all-trans-Heptaprenyltransferase, EC 2.5.1.90
   all-trans-Heptaprenyl diphosphate + Isopentenyl diphosphate → all-trans-Octaprenyl diphosphate + Diphosphate  (cytosol)
   Genes: WP_001047354.1 or SEEN539_RS35400

17. isopentenyl-diphosphateNAD(P)+ oxidoreductase, EC 1.17.1.2
   1-hydroxy-2-methyl-2-(E)-butenyl 4-diphosphate + H+ + NADPH → H2O + Isopentenyl diphosphate + NADP+  (cytosol)
   Genes: SEEN539_RS31825 or WP_001166421.1

18. S-prenyl-L-cysteine:oxygen oxidoreductase
   H2O + O2 + Prenyl-L-cysteine → L-cysteine + Hydrogen peroxide + Prenal  (cytosol)
   Genes: WP_000051472.1

19. solanesyl-diphosphate:4-hydroxybenzoate nonaprenyltransferase
   4-hydroxybenzoate + all-trans-Nonaprenyl diphosphate; solanesyl diphosphate ⇌ Nonaprenyl-4-hydroxybenzoate + Diphosphate  (cytosol)
   Genes: SEEN539_RS34260

Genes: SEEN539_RS30170, SEEN539_RS34260, WP_001166421.1, SEEN539_RS31825, SEEN539_RS30980, WP_000811905.1, 789644.3.3169.peg, WP_001047354.1, SEEN539_RS35400, SEEN539_RS33220, SEEN539_RS30780, SEEN539_RS44480, WP_001219244.1, SEEN539_RS44485, WP_000741650.1, WP_000139637.1, SEEN539_RS24530, WP_000051472.1